One subsystem of AGORA2 Streptococcus agalactiae LMG 15090, a genome-scale metabolic model of Streptococcus agalactiae LMG 15090, version 2.01: 15 reactions and 20 genes.

1. D-Arabinonate hydro-lyase
   D-Arabinonate ⇌ 2-Dehydro-3-deoxy-D-xylonate + H2O  (cytosol)
   Genes: WP_001270884.1

2. L-arabinitol:NADP oxidoreductase, EC 1.1.1.21
   L-arabinitol + NADP+ ⇌ L-arabinose + H+ + NADPH  (cytosol)
   Genes: SAG0086_RS114090
   MetaNetX MNXR757

3. L-arabinose isomerase, EC 5.3.1.4
   L-arabinose ⇌ L-Ribulose  (cytosol)
   Genes: SAG0086_RS118460 or SAG0086_RS116615 or WP_001294263.1
   MetaNetX MNXR5440

4. ATP:D-galacturonate 1-phosphotransferase
   ATP + D-Galacturonate ⇌ ADP + D-Galacturonate 1-phosphate  (cytosol)
   Genes: udk

5. glucuronate isomerase (D-glucuronate), EC 5.3.1.12
   D-glucuronate ⇌ D-Fructuronate  (cytosol)
   Genes: WP_000885296.1 or SAG0086_RS113990
   MetaNetX MNXR2849

6. Mannonate oxidoreductase, EC 1.1.1.57
   D-Mannonate + NAD+ ⇌ D-Fructuronate + H+ + NADH  (cytosol)
   Genes: SAG0086_RS113980
   MetaNetX MNXR3421

7. glucuronate isomerase (D-galacturonate), EC 5.3.1.12
   D-Galacturonate ⇌ D-Tagaturonate  (cytosol)
   Genes: WP_000885296.1 or SAG0086_RS113990
   MetaNetX MNXR84894

8. D-mannonate hydrolyase, EC 4.2.1.8
   D-Mannonate → 2-Dehydro-3-deoxy-D-gluconate + H2O  (cytosol)
   Genes: WP_000426045.1 or SAG0086_RS113985
   MetaNetX MNXR3617

9. 2-dehydro-3-deoxygluconokinase, EC 2.7.1.178, 2.7.1.45
   2-Dehydro-3-deoxy-D-gluconate + ATP → 2-Dehydro-3-deoxy-D-gluconate 6-phosphate + ADP + H+  (cytosol)
   Genes: SAG0086_RS114010 or SAG0086_RS113330

10. L-ribulose-5-phosphate 3-epimerase, EC 5.1.3.22, 5.-.-.-
   L-Ribulose 5-phosphate ⇌ L-Xylulose 5-phosphate  (cytosol)
   Genes: 1105276.3.430_38.peg
   MetaNetX MNXR5347

11. L-ribulose-phosphate 4-epimerase, EC 5.1.3.4
   L-Ribulose 5-phosphate ⇌ D-xylulose 5-phosphate(2-)  (cytosol)
   Genes: SAG0086_RS119100 or WP_001129979.1
   MetaNetX MNXR4588

12. Rhamnulose-1-phosphate aldolase (xylulose-1-phosphate), EC 4.1.2.19
   L-Xylulose 1-phosphate → Dihydroxyacetone phosphate + glycolaldehyde  (cytosol)
   Genes: SAG0086_RS119045
   MetaNetX MNXR55400

13. UDP galactose:undecaprenyl-phosphate galactose phosphotransferase
   Undecaprenyl phosphate + UDP-D-galactose(2-) ⇌ alpha-D-Galactosyl-diphosphoundecaprenol + UMP  (cytosol)
   Genes: SAG0086_RS110925

14. UDP-glucose 4,6-hydro-lyase (UDP-4-dehydro-6-deoxy-D-glucose-forming)
   UDPglucose ⇌ H2O + UDP-4-dehydro-6-deoxy-D-glucose  (cytosol)
   Genes: SAG0086_RS113985 or WP_000426045.1

15. xylose isomerase, EC 5.3.1.5
   aldehydo-D-xylose ⇌ D-xylulose  (cytosol)
   Genes: QOR44_RS02235 or SAG0086_RS118305
   MetaNetX MNXR93714

Genes: WP_001270884.1, SAG0086_RS114090, SAG0086_RS118460, SAG0086_RS116615, WP_001294263.1, SAG0086_RS114010, SAG0086_RS113330, udk, WP_000885296.1, SAG0086_RS113990, SAG0086_RS113980, WP_000426045.1, SAG0086_RS113985, 1105276.3.430_38.peg, SAG0086_RS119100, WP_001129979.1, SAG0086_RS119045, SAG0086_RS110925, QOR44_RS02235, SAG0086_RS118305

Subsystem: Pentose and glucuronate interconversions